Citrate cycle (TCA cycle) in [Clostridium] sp. 27 14 (metagenomic species pangenome msp_1093)
Subsystem of Gut microbiome atlas model msp_1093, a genome-scale metabolic model of [Clostridium] sp. 27 14 (metagenomic species pangenome msp_1093). It holds 7 reactions.
The model file names no subsystems; reactions are grouped by the subsystem or pathway that their identifiers have in BiGG, VMH, KEGG or MetaCyc, so a group may be only a fragment of its pathway.

1. Oxalosuccinate:NADP+ oxidoreductase (decarboxylating), EC 1.1.1.42
   H+ + Oxalosuccinate → CO2 + 2-Oxoglutarate  (cytosol)

2. Pyruvate:carbon-dioxide ligase (ADP-forming), EC 6.4.1.1
   ATP + Pyruvate + H2CO3 ⇌ ADP + Phosphate + Oxaloacetate + H+  (cytosol)

3. (S)-Malate hydro-lyase, EC 4.2.1.2
   L-Malate ⇌ H2O + Fumarate  (cytosol)

4. Succinate:ubiquinone oxidoreductase, EC 1.3.5.1
   Succinate + Q ⇌ Fumarate + QH2  (cytosol)

5. citrate hydro-lyase, EC 4.2.1.3, 4.2.1.4
   Citrate ⇌ H2O + cis-Aconitate  (cytosol)

6. isocitrate hydro-lyase, EC 4.2.1.3
   Isocitrate ⇌ H2O + cis-Aconitate  (cytosol)

7. Isocitrate:NADP+ oxidoreductase (decarboxylating), EC 1.1.1.42
   NADPH + H+ + Oxalosuccinate → NADP + Isocitrate  (cytosol)